D-Arginine and D-ornithine metabolism in an organism or community that the file does not name
Subsystem of PS_utrecht_gapfilled_RCH2-larabinose (NJPBioInfoProjects/bf768_final_project_psimiae_database), a genome-scale metabolic model of an organism or community that the file does not name. It holds 3 reactions.
The model file names no subsystems; reactions are grouped by the subsystem or pathway that their identifiers have in BiGG, VMH, KEGG or MetaCyc, so a group may be only a fragment of its pathway.

1. D-threo-2,4-diaminopentanoate:NAD+ oxidoreductase (deaminating) (rxn02930_c0), EC 1.4.1.12
   2-Amino-4-oxopentanoate + NADH + NH3 + H+ → H2O + 2,4-Diaminopentanoate + NAD  (cytosol)

2. D-Ornithine 4,5-aminomutase (rxn01780_c0), EC 5.4.3.5
   2,4-Diaminopentanoate → D-Ornithine  (cytosol)

3. ornithine racemase (rxn00472_c0), EC 5.1.1.12, 5.1.1.10, 5.1.1.9
   D-Ornithine → Ornithine  (cytosol)